Path2Models BMID000000140763: Citrate cycle (TCA cycle)
Organism: Salinispora arenicola (strain CNS-205)
25 reactions and 51 genes.
The model assigns no subsystems; reactions are grouped by the KEGG pathway of their KEGG reaction, so a group may be only a fragment of its pathway. Arrows are two-way because the pipeline did not curate directions.

- H(+) + oxalatosuccinate(3-) <-> CO(2) + 2-oxoglutarate in the intracellular. oxalosuccinate carboxy-lyase (2-oxoglutarate-forming) (EC 1.1.1.41, 1.1.1.42, 4.1.1.-), encoded by Sare_4173 or MetaCyc_GH66_4223_MONOMER.
- 2 H(+) + CO(2) + 2 reduced ferredoxin + succinyl-CoA(5-) <-> CoA + 2 oxidized ferredoxin + 2-oxoglutarate in the intracellular. 2-oxoglutarate:ferredoxin oxidoreductase (decarboxylating) (EC 1.2.7.3), encoded by Sare_0645 or Sare_0646 or Sare_0782 or Sare_3551 or Sare_3552 or Sare_4070.
- 2 H(+) + 2-oxoglutarate + Thiamine diphosphate <-> CO(2) + 3-Carboxy-1-hydroxypropyl-ThPP in the intracellular. R00621 (EC 1.2.4.2), encoded by Sare_4070 or Sare_0645 or Sare_0646 or Sare_0782 or Sare_3551 or Sare_3552.
- [Dihydrolipoyllysine-residue succinyltransferase] S-succinyldihydrolipoyllysine + Thiamine diphosphate <-> 3-Carboxy-1-hydroxypropyl-ThPP + Enzyme N6-(lipoyl)lysine in the intracellular. R03316 (EC 1.2.4.2), encoded by Sare_4070 or Sare_0645 or Sare_0646 or Sare_0782 or Sare_3551 or Sare_3552.
- H(+) + [Dihydrolipoyllysine-residue acetyltransferase] S-acetyldihydrolipoyllysine + Thiamine diphosphate <-> 2-Hydroxyethyl-ThPP + Enzyme N6-(lipoyl)lysine in the intracellular. R03270 (EC 1.2.4.1), encoded by Sare_0108 or Sare_0109 or Sare_1114 or Sare_2238 or Sare_2239 or Sare_2669 or Sare_2670 or Sare_3613 or Sare_0107 or Sare_0782 or Sare_2240 or Sare_3551.
- H(+) + H(+) + pyruvate + Thiamine diphosphate <-> CO(2) + 2-Hydroxyethyl-ThPP in the intracellular. pyruvate:thiamin diphosphate acetaldehydetransferase (decarboxylating) (EC 1.2.4.1, 2.2.1.6, 4.1.1.1), encoded by Sare_0108 or Sare_0109 or Sare_1114 or Sare_2238 or Sare_2239 or Sare_2669 or Sare_2670 or Sare_3613 or Sare_1100 or Sare_1123 or Sare_1124 or Sare_2067 or Sare_2955 or Sare_0107 or Sare_0782 or Sare_2240 or Sare_3551 or MetaCyc_GH66_113_MONOMER or MetaCyc_GH66_2270_MONOMER or MetaCyc_GH66_3652_MONOMER.
- H(+) + oxaloacetate + GTP <-> CO(2) + GDP(2-) + phosphoenolpyruvate in the intracellular. GTP:oxaloacetate carboxy-lyase (adding GTP;phosphoenolpyruvate-forming) (EC 4.1.1.32), encoded by Sare_0807 or Sare_0828 or MetaCyc_GH66_820_MONOMER.
- H(+) + CO(2) + phosphoenolpyruvate + IDP <-> ITP(3-) + oxaloacetate in the intracellular. ITP:oxaloacetate carboxy-lyase (adding ITP; phosphoenolpyruvate-forming) (EC 4.1.1.32, 4.1.1.49), encoded by Sare_0807 or Sare_0828.
- H(+) + phosphate + IDP + succinyl-CoA(5-) <-> CoA + succinate(2-) + ITP(3-) in the intracellular. Succinate:CoA ligase (IDP-forming) (EC 6.2.1.4), encoded by Sare_4202 or Sare_4203.
- ADP + phosphate + succinyl-CoA(5-) <-> CoA + succinate(2-) + ATP in the intracellular. Succinate:CoA ligase (ADP-forming) (EC 6.2.1.4, 6.2.1.5), encoded by Sare_4202 or Sare_4203.
- H(+) + CoA + succinate(2-) + GTP <-> GDP(2-) + phosphate + succinyl-CoA(5-) in the intracellular. Succinate:CoA ligase (GDP-forming) (EC 6.2.1.4), encoded by Sare_4202 or Sare_4203.
- dihydrolipoylprotein + succinyl-CoA(5-) <-> CoA + [Dihydrolipoyllysine-residue succinyltransferase] S-succinyldihydrolipoyllysine in the intracellular. succinyl-CoA:enzyme N6-(dihydrolipoyl)lysine S-succinyltransferase (EC 2.3.1.61), encoded by Sare_3552 or Sare_0645 or Sare_0646 or Sare_0782 or Sare_3551 or Sare_4070.
- succinate(2-) + Ubiquinone <-> Ubiquinol + fumarate(2-) in the intracellular. Succinate:ubiquinone oxidoreductase (EC 1.3.5.1), encoded by Sare_1705 or Sare_1706 or Sare_1707 or Sare_4150 or Sare_4151.
- H2O + fumarate(2-) <-> (S)-malate in the intracellular. (S)-malate hydro-lyase (fumarate-forming) (EC 4.2.1.2), encoded by Sare_4674 or Sare_4675 or MetaCyc_GH66_4730_MONOMER.
- H(+) + NADH(2-) + oxaloacetate <-> NAD(+) + (S)-malate in the intracellular. (S)-malate:NAD+ oxidoreductase (EC 1.1.1.299, 1.1.1.37, 1.1.1.38), encoded by Sare_4174 or MetaCyc_GH66_804_MONOMER or MetaCyc_GH66_4277_MONOMER.
- H(+) + NADH(2-) + Enzyme N6-(lipoyl)lysine <-> dihydrolipoylprotein + NAD(+) in the intracellular. enzyme N6-(dihydrolipoyl)lysine:NAD+ oxidoreductase (EC 1.8.1.4), encoded by Sare_0782 or Sare_3551 or Sare_0645 or Sare_0646 or Sare_3552 or Sare_4070 or Sare_3610 or Sare_0107 or Sare_0108 or Sare_0109 or Sare_1114 or Sare_2238 or Sare_2239 or Sare_2240 or Sare_2669 or Sare_2670 or Sare_3613.
- dihydrolipoylprotein + acetyl-CoA(4-) <-> CoA + [Dihydrolipoyllysine-residue acetyltransferase] S-acetyldihydrolipoyllysine in the intracellular. acetyl-CoA:enzyme N6-(dihydrolipoyl)lysine S-acetyltransferase (EC 2.3.1.12), encoded by Sare_0107 or Sare_2240 or Sare_0108 or Sare_0109 or Sare_0782 or Sare_1114 or Sare_2238 or Sare_2239 or Sare_2669 or Sare_2670 or Sare_3551 or Sare_3613.
- NAD(+) + isocitrate(3-) <-> NADH(2-) + CO(2) + 2-oxoglutarate in the intracellular. Isocitrate:NAD+ oxidoreductase (decarboxylating) (EC 1.1.1.286, 1.1.1.41), encoded by Sare_4173.
- H(+) + CO(2) + reduced ferredoxin + acetyl-CoA(4-) <-> CoA + oxidized ferredoxin + pyruvate in the intracellular. pyruvate:ferredoxin 2-oxidoreductase (CoA-acetylating) (EC 1.2.7.-, 1.2.7.1), encoded by Sare_0107 or Sare_0108 or Sare_0109 or Sare_0782 or Sare_1114 or Sare_2238 or Sare_2239 or Sare_2240 or Sare_2669 or Sare_2670 or Sare_3551 or Sare_3613.
- CO(2) + ADP + phosphoenolpyruvate <-> ATP + oxaloacetate in the intracellular. ATP:oxaloacetate carboxy-lyase (transphosphorylating;phosphoenolpyruvate-forming) (EC 4.1.1.49), encoded by Sare_0807 or Sare_0828.
- H2O + acetyl-CoA(4-) + oxaloacetate <-> H(+) + CoA + citrate in the intracellular. acetyl-CoA:oxaloacetate C-acetyltransferase (thioester-hydrolysing) (EC 2.3.3.1, 2.3.3.3, 4.1.3.7), encoded by Sare_0511 or Sare_2284 or Sare_0669 or Sare_2921 or MetaCyc_GH66_521_MONOMER or MetaCyc_GH66_2316_MONOMER.
- H2O + cis-aconitate(3-) <-> citrate in the intracellular. citrate hydro-lyase (cis-aconitate-forming) (EC 4.2.1.3, 4.2.1.4), encoded by Sare_3289 or MetaCyc_GH66_3325_MONOMER.
- CoA + citrate + ATP <-> acetyl-CoA(4-) + oxaloacetate + ADP + phosphate in the intracellular. acetyl-CoA:oxaloacetate C-acetyltransferase [(pro-S)-carboxymethyl-forming, ADP-phosphorylating] (EC 2.3.3.8, 4.1.3.6), encoded by Sare_0511 or Sare_2284 or Sare_0669 or Sare_2921.
- H(+) + oxalatosuccinate(3-) + NADPH <-> NADP(+) + isocitrate(3-) in the intracellular. Isocitrate:NADP+ oxidoreductase (EC 1.1.1.42), encoded by Sare_4173.
- H2O + cis-aconitate(3-) <-> isocitrate(3-) in the intracellular. isocitrate hydro-lyase (cis-aconitate-forming) (EC 4.2.1.3), encoded by Sare_3289.

Genes: Sare_0108, Sare_0109, Sare_1114, Sare_2238, Sare_2239, Sare_2669, Sare_2670, Sare_3613, Sare_1100, Sare_1123, Sare_1124, Sare_2067, Sare_2955, Sare_0107, Sare_0782, Sare_2240, Sare_3551, MetaCyc_GH66_113_MONOMER, MetaCyc_GH66_2270_MONOMER, MetaCyc_GH66_3652_MONOMER, Sare_0645, Sare_0646, Sare_3552, Sare_4070, Sare_3610, Sare_0807, Sare_0828, MetaCyc_GH66_820_MONOMER, Sare_4202, Sare_4203, Sare_4173, MetaCyc_GH66_4223_MONOMER, Sare_4674, Sare_4675, MetaCyc_GH66_4730_MONOMER, Sare_3289, MetaCyc_GH66_3325_MONOMER, Sare_0511, Sare_2284, Sare_0669, Sare_2921, MetaCyc_GH66_521_MONOMER, MetaCyc_GH66_2316_MONOMER, Sare_4174, MetaCyc_GH66_804_MONOMER, MetaCyc_GH66_4277_MONOMER, Sare_1705, Sare_1706, Sare_1707, Sare_4150, Sare_4151